Purine metabolism in an organism or community that the file does not name
Subsystem of EcuniculiEC2 (maureencarey/paradigm), a genome-scale metabolic model of an organism or community that the file does not name. It holds 3 reactions and 1 gene.
The model file names no subsystems; reactions are grouped by the subsystem or pathway that their identifiers have in BiGG, VMH, KEGG or MetaCyc, so a group may be only a fragment of its pathway.

1. Nucleoside diphosphate kinase  ATPIDP, EC 2.7.4.6
   ATP + IDP -> ADP + ITP  (cytoplasm)
   Genes: AEWQ_061510-t26_1-p1
   Rhea 30349, 30350; KEGG R00722; MetaNetX MNXR101941

2. ATP:GDP phosphotransferase, mitochondria, EC 2.7.4.6
   ATP + GDP + H+ -> ADP + GTP  (cytoplasm)
   Genes: AEWQ_061510-t26_1-p1
   Rhea 27689, 27687; KEGG R00330; MetaNetX MNXR96119

3. ATP:dGDP phosphotransferase, mitochondria, EC 2.7.4.6
   ATP + DGDP + H+ -> ADP + DGTP  (cytoplasm)
   Genes: AEWQ_061510-t26_1-p1
   Rhea 27692, 27691; KEGG R01857; MetaNetX MNXR96118